Cardiolipin Biosynthesis CL(12:0/i-14:0/a-17:0/i-24:0) (SMP0193724)

Organism: Homo sapiens
Category: Metabolite Pathway / Metabolic

Description
Cardiolipin (CL) is an important component of the inner mitochondrial membrane where it constitutes about 20% of the total lipid composition. It is essential for the optimal function of numerous enzymes that are involved in mitochondrial energy metabolism (Wikipedia). Cardiolipin biosynthesis occurs mainly in the mitochondria, but there also exists an alternative synthesis route for CDP-diacylglycerol that takes place in the endoplasmic reticulum. This second route may supplement this pathway. All membrane-localized enzymes are coloured dark green in the image. First, dihydroxyacetone phosphate (or glycerone phosphate) from glycolysis is used by the cytosolic enzyme glycerol-3-phosphate dehydrogenase [NAD(+)] to synthesize sn-glycerol 3-phosphate. Second, the mitochondrial outer membrane enzyme glycerol-3-phosphate acyltransferase esterifies an acyl-group to the sn-1 position of sn-glycerol 3-phosphate to form 1-acyl-sn-glycerol 3-phosphate (lysophosphatidic acid or LPA). Third, the enzyme 1-acyl-sn-glycerol-3-phosphate acyltransferase converts LPA into phosphatidic acid (PA or 1,2-diacyl-sn-glycerol 3-phosphate) by esterifying an acyl-group to the sn-2 position of the glycerol backbone. PA is then transferred to the inner mitochondrial membrane to continue cardiolipin synthesis. Fourth, magnesium-dependent phosphatidate cytidylyltransferase catalyzes the conversion of PA into CDP-diacylglycerol. Fifth, CDP-diacylglycerol--glycerol-3-phosphate 3-phosphatidyltransferase synthesizes phosphatidylglycerophosphate (PGP). Sixth, phosphatidylglycerophosphatase and protein-tyrosine phosphatase dephosphorylates PGP to form phosphatidylglycerol (PG). Last, cardiolipin synthase catalyzes the synthesis of cardiolipin by transferring a phosphatidyl group from a second CDP-diacylglycerol to PG. It requires a divalent metal cation cofactor.

Proteins
Glycerol-3-phosphate dehydrogenase [NAD(+)], cytoplasmic (GPD1, P21695); 1-Acyl-sn-glycerol-3-phosphate acyltransferase epsilon (AGPAT5, Q9NUQ2); Phosphatidate cytidylyltransferase 2 (CDS2, O95674); CDP-diacylglycerol--glycerol-3-phosphate 3-phosphatidyltransferase, mitochondrial (PGS1, Q32NB8); Phosphatidylglycerophosphatase and protein-tyrosine phosphatase 1 (PTPMT1, Q8WUK0); Cardiolipin synthase (CRLS1, Q9UJA2); Glycerol-3-phosphate acyltransferase

Genes in the diagram
GPAM

Metabolites
CDP-DG(a-17:0/i-24:0); Coenzyme A; Cytidine monophosphate; Cytidine triphosphate; Dihydroxyacetone phosphate; Glycerol 3-phosphate; Hydrogen Ion; Isotetradecanoyl-CoA; Lauroyl-CoA; LysoPA(12:0/0:0); NAD; NADH; PG(16:0/16:0); Phosphate; Pyrophosphate; Water

Reactions among these elements
1. Dihydroxyacetone phosphate + NADH => Glycerol 3-phosphate + NAD; catalyst: Glycerol-3-phosphate dehydrogenase [NAD(+)], cytoplasmic (GPD1)
2. Lauroyl-CoA + Glycerol 3-phosphate => Coenzyme A + LysoPA(12:0/0:0); catalyst: Glycerol-3-phosphate acyltransferase (GPAM), glycerol-3-phosphate acyltransferase

References
PMID 16678169, PMID 21173190, PMID 22409430, PMID 18238778, PMID 16460752, PMID 24549054, PMID 7772607, PMID 14702039, PMID 17974005